Drug metabolism - cytochrome P450 in an organism or community that the file does not name
Subsystem of iNS937 (AdrianoSilva19/Lipid_GEM), a genome-scale metabolic model of an organism or community that the file does not name. It holds 8 reactions and 5 genes.

1. citalopram aldehyde:oxygen oxidoreductase, EC 1.2.3.1
   Citalopram aldehyde + H2O + O2 → Citalopram propionic acid + H+ + Hydrogen peroxide  (cytoplasm)
   Genes: evm.model.NODE_9973_length_179428_cov_24.782236.38

2. citalopram demethylase
   Citalopram + O2 → Demethylcitalopram + Formate + H+  (cytoplasm)
   Genes: NSV4U000719.m.15302 or NSV4U002041.m.17742

3. demethylcitalopram demethylase
   Demethylcitalopram + O2 → Didemethylcitalopram + Formate + H+  (cytoplasm)
   Genes: NSV4U000719.m.15302 or NSV4U002041.m.17742

4. citalopram monooxygenase
   Citalopram + NADH + O2 → Citalopram N-oxide + H2O + NAD+  (cytoplasm)
   Genes: NSV4U000719.m.15302 or NSV4U002041.m.17742

5. lidocaine amidohydrolase, EC 3.1.1.1
   H2O + Lidocaine → 2,6-Dimethylaniline + N,N-Diethylglycine + H+  (extracellular)
   Genes: NSV4U007288.m.25437

6. lidocaine demethylase
   Lidocaine + 2 O2 → 2 Formate + 2 H+ + Monoethylglycinexylidide  (cytoplasm)
   Genes: evm.model.NODE_5504_length_161644_cov_33.203144.35

7. lidocaine monooxygenase, EC 1.14.13.-, 1.14.14.1
   H+ + Lidocaine + NADPH + O2 → 3-Hydroxylidocaine + H2O + NADP+  (cytoplasm)
   Genes: NSV4U000719.m.15302

8. monoethylglycinexylidide amidohydrolase, EC 3.1.1.1
   H2O + Monoethylglycinexylidide → 2,6-Dimethylaniline + N-Ethylglycine + H+  (extracellular)
   Genes: NSV4U007288.m.25437